One subsystem of 1196184.3 (emmamglass/PATHGENN), a genome-scale metabolic model of Listeria monocytogenes serotype 1/2a str. 08-6997: 7 reactions and 16 genes.
The model file names no subsystems; reactions are grouped by the subsystem or pathway that their identifiers have in BiGG, VMH, KEGG or MetaCyc, so a group may be only a fragment of its pathway.
Gene identifiers with a prefix, such as lmo:lmo2425, appear to be sequence matches in KEGG and can belong to other species.

reaction | equation | compartment | EC | gene rule | PMID
Aminomethyltransferase | Tetrahydrofolate + NAD + Glycine <=> NADH + CO2 + NH3 + 5-10-Methylenetetrahydrofolate | cytosol | 1.4.4.2, 1.8.1.4, 2.1.2.10 | lmo:lmo2425 or lmo:lmo1350 or lmt:LMRG_00798 or lmo:lmo1055 or lmn:LM5578_1488 or lmn:LM5578_1511 | -
2-Keto-4-Hydroxyglutaric Aldolase | 4-Hydroxy-2-oxoglutarate <=> Pyruvate + Glyoxalate | cytosol | 4.1.3.16, 4.1.3.42 | lmr:LMR479A_2079 | -
Glycolate dehydrogenase (NAD) | Glycolate + NAD <=> Glyoxalate + NADH + H+ | cytosol | 1.1.1.26, 1.1.1.29, 1.1.99.14 | lmn:LM5578_2936 or kro:BVG79_p1000110 | -
Nad+ Oxidoreductase | NAD + Formate => NADH + CO2 | cytosol | 1.17.1.9, 1.2.1.2 | lmn:LM5578_2783 or mff:MFFC18_30690 | -
Phosphoglycolate Phosphatase, Glyoxysomal | 2-Phosphoglycolate + H2O => Phosphate + Glycolate | cytosol | 3.1.3.18 | lwi:UE46_00685 or lsi:HN6_01249 | -
CAT | 2 H2O2 => 2 H2O + O2 | cytosol | 1.11.1.21, 1.11.1.6 | lmn:LM5578_0074 or rsa:RSal33209_0845 | -
Hydroxypyruvate Aldose-Ketose-Isomerase | Hydroxypyruvate <=> Tartronate semialdehyde | cytosol | 5.3.1.22 | cohn:KCTCHS21_10200 | -

Genes: lmn:LM5578_2936, kro:BVG79_p1000110, lmo:lmo2425, lmo:lmo1350, lmt:LMRG_00798, lmo:lmo1055, lmn:LM5578_1488, lmn:LM5578_1511, lmr:LMR479A_2079, lmn:LM5578_2783, mff:MFFC18_30690, lwi:UE46_00685, lsi:HN6_01249, lmn:LM5578_0074, rsa:RSal33209_0845, cohn:KCTCHS21_10200

Subsystem: Glyoxylate and dicarboxylate metabolism